A KEGG organism pathway
Organism: Pseudoduganella albidiflava (Prokaryotes > Bacteria > Betaproteobacteria > Pseudoduganella)
Projected from a reference pathway through KEGG orthologs, so not all of it need apply to this organism.
Only part of this genome's gene assignments is listed here.

[Reaction sequence 1 (genes listed for only part of it)]
(1) Oxaloacetate + Propanoyl-CoA <=> 2-Methylcitrate. Reaction R00931.
(2) 2-Methylcitrate => 2-Methyl-trans-aconitate. 2-Methylcitrate <=> 2-Methyl-trans-aconitate + H2O (R11263, EC 4.2.1.117). Catalysed by 2-methylcitrate dehydratase (2-methyl-trans-aconitate forming): acnD (EYF70_20605).
(3) 2-Methyl-trans-aconitate <=> (Z)-But-2-ene-1,2,3-tricarboxylate (R11264, EC 5.3.3.-). Catalysed by 2-methylaconitate isomerase: prpF (EYF70_20600).
(4) (Z)-But-2-ene-1,2,3-tricarboxylate <=> (2S,3R)-3-Hydroxybutane-1,2,3-tricarboxylate. (2S,3R)-3-Hydroxybutane-1,2,3-tricarboxylate <=> (Z)-But-2-ene-1,2,3-tricarboxylate + H2O (R04425, EC 4.2.1.99). Catalysed by aconitate hydratase A / 2-methylisocitrate dehydratase: acnA (EYF70_05865).
(5) (2S,3R)-3-Hydroxybutane-1,2,3-tricarboxylate <=> Succinate. (2S,3R)-3-Hydroxybutane-1,2,3-tricarboxylate <=> Pyruvate + Succinate (R00409, EC 4.1.3.30). Catalysed by methylisocitrate lyase: prpB (EYF70_20615).
(6) Succinate <=> Fumarate. Quinone + Succinate <=> Hydroquinone + Fumarate (R02164, EC 1.3.5.1). Catalysed by succinate dehydrogenase iron-sulfur subunit: EYF70_16800; succinate dehydrogenase cytochrome b subunit: sdhC (EYF70_05890), sdhC (EYF70_16785); succinate dehydrogenase membrane anchor subunit: sdhD (EYF70_05895), sdhD (EYF70_16790).
(7) Fumarate <=> (S)-Malate. (S)-Malate <=> Fumarate + H2O (R01082, EC 4.2.1.2). Catalysed by fumarate hydratase, class II: fumC (EYF70_21570).
(8) (S)-Malate => Oxaloacetate. (S)-Malate + NAD+ <=> Oxaloacetate + NADH + H+ (R00342, EC 1.1.1.37). Catalysed by malate dehydrogenase: EYF70_05880. Alternatively: (S)-Malate + Quinone <=> Oxaloacetate + Hydroquinone (R00361, EC 1.1.5.4). Catalysed by malate dehydrogenase (quinone): mqo (EYF70_17945).

[Reaction sequence 2 (genes listed for only part of it)]
(1) Glycerone phosphate <=> D-Glyceraldehyde 3-phosphate. Reaction R01015.
(2) D-Glyceraldehyde 3-phosphate <=> 3-Phospho-D-glyceroyl phosphate. D-Glyceraldehyde 3-phosphate + Orthophosphate + NAD+ <=> 3-Phospho-D-glyceroyl phosphate + NADH + H+ (R01061, EC 1.2.1.12). Catalysed by glyceraldehyde 3-phosphate dehydrogenase (phosphorylating): gap (EYF70_22910).
(3) 3-Phospho-D-glyceroyl phosphate <=> 3-Phospho-D-glycerate. ATP + 3-Phospho-D-glycerate <=> ADP + 3-Phospho-D-glyceroyl phosphate (R01512, EC 2.7.2.3). Catalysed by phosphoglycerate kinase: EYF70_01075.
(4) 3-Phospho-D-glycerate <=> 2-Phospho-D-glycerate. 2-Phospho-D-glycerate <=> 3-Phospho-D-glycerate (R01518, EC 5.4.2.11). Catalysed by 2,3-bisphosphoglycerate-dependent phosphoglycerate mutase: EYF70_27370.
(5) 2-Phospho-D-glycerate <=> Phosphoenolpyruvate. Reaction R00658.
(6) Phosphoenolpyruvate => Pyruvate. ATP + Pyruvate <=> ADP + Phosphoenolpyruvate (R00200, EC 2.7.1.40). Catalysed by pyruvate kinase: pyk (EYF70_01080), pyk (EYF70_11240), pyk (EYF70_11455).

[Reaction sequence 3 (genes listed for only part of it)]
(1) D-Fructose 6-phosphate + D-Glyceraldehyde 3-phosphate <=> D-Erythrose 4-phosphate + D-Xylulose 5-phosphate (R01067, EC 2.2.1.1). Catalysed by transketolase: tkt (EYF70_22915).
(2) D-Erythrose 4-phosphate + D-Fructose 6-phosphate <=> Sedoheptulose 7-phosphate + D-Glyceraldehyde 3-phosphate. Sedoheptulose 7-phosphate + D-Glyceraldehyde 3-phosphate <=> D-Erythrose 4-phosphate + D-Fructose 6-phosphate (R08575, EC 2.2.1.2). Catalysed by transaldolase: tal (EYF70_04715).
(3) Sedoheptulose 7-phosphate + D-Glyceraldehyde 3-phosphate <=> D-Ribose 5-phosphate + D-Xylulose 5-phosphate (R01641, EC 2.2.1.1). Catalysed by transketolase: tkt.
(4) D-Xylulose 5-phosphate <=> D-Ribulose 5-phosphate. Reaction R01529.
(5) D-Ribulose 5-phosphate <=> D-Ribose 5-phosphate. D-Ribose 5-phosphate <=> D-Ribulose 5-phosphate (R01056, EC 5.3.1.6). Catalysed by ribose 5-phosphate isomerase A: rpiA (EYF70_04840).

[Reaction sequence 4]
(1) Glycine + Lipoylprotein <=> [Protein]-S8-aminomethyldihydrolipoyllysine + CO2 (R03425, EC 1.4.4.2). Catalysed by glycine cleavage system P protein (glycine dehydrogenase): gcvP (EYF70_09930).
(2) [Protein]-S8-aminomethyldihydrolipoyllysine + Tetrahydrofolate <=> Dihydrolipoylprotein + 5,10-Methylenetetrahydrofolate + Ammonia (R04125, EC 2.1.2.10). Catalysed by glycine cleavage system T protein (aminomethyltransferase): gcvT (EYF70_09940).
(3) Dihydrolipoylprotein => Lipoylprotein. Dihydrolipoylprotein + NAD+ <=> Lipoylprotein + NADH + H+ (R03815, EC 1.8.1.4). Catalysed by dihydrolipoyl dehydrogenase: lpdA (EYF70_03830), lpdA (EYF70_05980).
(4) From the substrate of step 2: Glycine + Tetrahydrofolate => Ammonia + 5,10-Methylenetetrahydrofolate. Glycine + Tetrahydrofolate + NAD+ <=> 5,10-Methylenetetrahydrofolate + Ammonia + CO2 + NADH + H+ (R01221, EC 1.4.1.27). Catalysed by glycine cleavage system P protein (glycine dehydrogenase): gcvP; dihydrolipoyl dehydrogenase: lpdA; glycine cleavage system T protein (aminomethyltransferase): gcvT; glycine cleavage system H protein: gcvH (EYF70_09935).

[Reaction sequence 5 (genes listed for only part of it)]
(1) Oxaloacetate + Acetyl-CoA <=> Citrate. Citrate + CoA <=> Acetyl-CoA + H2O + Oxaloacetate (R00351, EC 2.3.3.1). Catalysed by citrate synthase: gltA (EYF70_05915).
(2) Citrate => Isocitrate. Citrate <=> cis-Aconitate + H2O (R01325, EC 4.2.1.3). Catalysed by aconitate hydratase A / 2-methylisocitrate dehydratase: acnA. Then: Isocitrate <=> cis-Aconitate + H2O (R01900, EC 4.2.1.3). Catalysed by aconitate hydratase A / 2-methylisocitrate dehydratase: acnA. Alternatively: Citrate <=> Isocitrate (R01324, EC 4.2.1.3). Catalysed by aconitate hydratase A / 2-methylisocitrate dehydratase: acnA.
(3) Isocitrate => 2-Oxoglutarate. Reaction R01899 then R00268 or R00267 or R00709.

[Reaction sequence 6 (genes listed for only part of it)]
(1) D-Ribulose 1,5-bisphosphate => 2-Phosphoglycolate + 3-Phospho-D-glycerate. Reaction R03140.
(2) 2-Phosphoglycolate => Glycolate. Reaction R01334.
(3) Glycolate + Oxygen => Glyoxylate + Hydrogen peroxide. Reaction R00475.
(4) Hydrogen peroxide => Oxygen. 2 Hydrogen peroxide <=> Oxygen + 2 H2O (R00009, EC 1.11.1.6). Catalysed by catalase: EYF70_03345, EYF70_14585.
(5) From the product of step 3: Glyoxylate + L-Glutamate => 2-Oxoglutarate + Glycine. Glycine + 2-Oxoglutarate <=> Glyoxylate + L-Glutamate (R00372, EC 2.6.1.44). Catalysed by alanine-glyoxylate transaminase / serine-glyoxylate transaminase / serine-pyruvate transaminase: EYF70_28875.
* Alternative to step 5: Glyoxylate => Glycine. L-Alanine + Glyoxylate <=> Pyruvate + Glycine (R00369, EC 2.6.1.44). Catalysed by alanine-glyoxylate transaminase / serine-glyoxylate transaminase / serine-pyruvate transaminase: EYF70_28875.
(6) Glycine => L-Serine. 5,10-Methylenetetrahydrofolate + Glycine + H2O <=> Tetrahydrofolate + L-Serine (R00945, EC 2.1.2.1). Catalysed by glycine hydroxymethyltransferase: EYF70_20100.
(7) L-Serine + Glyoxylate <=> Hydroxypyruvate + Glycine (R00588, EC 2.6.1.45). Catalysed by alanine-glyoxylate transaminase / serine-glyoxylate transaminase / serine-pyruvate transaminase: EYF70_28875.
(8) Hydroxypyruvate => D-Glycerate. Reaction R01388 or R01392.
(9) D-Glycerate => 3-Phospho-D-glycerate. Reaction R01514.
(10) From the product of step 7: Glycine => Ammonia. Reaction R01221 (gcvP, lpdA, gcvT, gcvH), as in step 4 of reaction sequence 4.

[Reaction sequence 7 (genes listed for only part of it)]
(1) Glycine => L-Serine. Reaction R00945 (EYF70_20100), as in step 6 of reaction sequence 6.
(2) L-Serine => Hydroxypyruvate. Reaction R00588 (EYF70_28875), as in step 7 of reaction sequence 6.
(3) Hydroxypyruvate => D-Glycerate. Reaction R01388.
(4) D-Glycerate => 2-Phospho-D-glycerate. D-Glycerate + ATP <=> 2-Phospho-D-glycerate + ADP (R08572, EC 2.7.1.165). Catalysed by glycerate 2-kinase: EYF70_11235.
(5) 2-Phospho-D-glycerate <=> Phosphoenolpyruvate. Reaction R00658.
(6) Phosphoenolpyruvate => Oxaloacetate. Orthophosphate + Oxaloacetate <=> H2O + Phosphoenolpyruvate + CO2 (R00345, EC 4.1.1.31). Catalysed by phosphoenolpyruvate carboxylase: EYF70_10595.
(7) Oxaloacetate <=> (S)-Malate. Reaction R00342 (EYF70_05880), as in step 8 of reaction sequence 1.
(8) (S)-Malate => L-Malyl-CoA. Reaction R01256.
(9) L-Malyl-CoA <=> Glyoxylate. Reaction R00473.
(10) Glyoxylate => Glycine. Reaction R00588 (EYF70_28875), as in step 7 of reaction sequence 6.

[Reaction sequence 8 (genes listed for only part of it)]
(1) D-Gluconic acid => 2-Dehydro-3-deoxy-D-gluconate. Reaction R01538.
(2) 2-Dehydro-3-deoxy-D-gluconate => 2-Dehydro-3-deoxy-6-phospho-D-gluconate. ATP + 2-Dehydro-3-deoxy-D-gluconate <=> ADP + 2-Dehydro-3-deoxy-6-phospho-D-gluconate (R01541, EC 2.7.1.45). Catalysed by 2-dehydro-3-deoxygluconokinase: EYF70_15075.
(3) 2-Dehydro-3-deoxy-6-phospho-D-gluconate <=> D-Glyceraldehyde 3-phosphate + Pyruvate (R05605, EC 4.1.2.14). Catalysed by 2-dehydro-3-deoxyphosphogluconate aldolase / (4S)-4-hydroxy-2-oxoglutarate aldolase: eda (EYF70_04755).
(4) D-Glyceraldehyde 3-phosphate <=> 3-Phospho-D-glyceroyl phosphate. Reaction R01061 (gap), as in step 2 of reaction sequence 2.
(5) 3-Phospho-D-glyceroyl phosphate <=> 3-Phospho-D-glycerate. Reaction R01512 (EYF70_01075), as in step 3 of reaction sequence 2.

[Reaction sequence 9 (genes listed for only part of it)]
(1) beta-D-Glucose 6-phosphate => D-Glucono-1,5-lactone 6-phosphate. beta-D-Glucose 6-phosphate + NADP+ <=> D-Glucono-1,5-lactone 6-phosphate + NADPH + H+ (R02736, EC 1.1.1.363, 1.1.1.49). Catalysed by glucose-6-phosphate 1-dehydrogenase: zwf (EYF70_04735), zwf (EYF70_09395).
(2) D-Glucono-1,5-lactone 6-phosphate => 6-Phospho-D-gluconate. Reaction R02035.
(3) 6-Phospho-D-gluconate => 2-Dehydro-3-deoxy-6-phospho-D-gluconate. 6-Phospho-D-gluconate <=> 2-Dehydro-3-deoxy-6-phospho-D-gluconate + H2O (R02036, EC 4.2.1.12). Catalysed by phosphogluconate dehydratase: EYF70_04750.
(4) 2-Dehydro-3-deoxy-6-phospho-D-gluconate <=> D-Glyceraldehyde 3-phosphate + Pyruvate. Reaction R05605 (eda), as in step 3 of reaction sequence 8.

[Reaction sequence 10 (genes listed for only part of it)]
(1) 3-Phospho-D-glycerate => 3-Phosphonooxypyruvate. Reaction R01513.
(2) 3-Phosphonooxypyruvate => O-Phospho-L-serine. O-Phospho-L-serine + 2-Oxoglutarate <=> 3-Phosphonooxypyruvate + L-Glutamate (R04173, EC 2.6.1.52). Catalysed by phosphoserine aminotransferase: serC (EYF70_21390).
(3) O-Phospho-L-serine => L-Serine. O-Phospho-L-serine + H2O <=> L-Serine + Orthophosphate (R00582, EC 3.1.3.3). Catalysed by phosphoserine phosphatase: serB (EYF70_14220).

[Further reactions]
* Acetyl-CoA => Malonyl-CoA. ATP + Acetyl-CoA + HCO3- <=> ADP + Orthophosphate + Malonyl-CoA (R00742, EC 6.4.1.2). Catalysed by acetyl-CoA carboxylase, biotin carboxylase subunit: accC (EYF70_02180); acetyl-CoA carboxylase carboxyl transferase subunit alpha: EYF70_17450; acetyl-CoA carboxylase carboxyl transferase subunit beta: EYF70_05340.
* Acetoacetyl-CoA <=> Acetyl-CoA. 2 Acetyl-CoA <=> CoA + Acetoacetyl-CoA (R00238, EC 2.3.1.9). Catalysed by acetyl-CoA C-acetyltransferase: EYF70_29725.
* Succinate <=> Succinyl-CoA. ATP + Succinate + CoA <=> ADP + Orthophosphate + Succinyl-CoA (R00405, EC 6.2.1.5). Catalysed by succinyl-CoA synthetase alpha subunit: sucD (EYF70_01015).
* Acetoacetyl-CoA <=> (R)-3-Hydroxybutanoyl-CoA. (R)-3-Hydroxybutanoyl-CoA + NADP+ <=> Acetoacetyl-CoA + NADPH + H+ (R01977, EC 1.1.1.36). Catalysed by acetoacetyl-CoA reductase: phbB (EYF70_28110).
* D-Fructose 1,6-bisphosphate => D-Fructose 6-phosphate. D-Fructose 1,6-bisphosphate + H2O <=> D-Fructose 6-phosphate + Orthophosphate (R00762, EC 3.1.3.11). Catalysed by fructose-1,6-bisphosphatase I: EYF70_03260.
* alpha-D-Glucose => alpha-D-Glucose 6-phosphate. ATP + alpha-D-Glucose <=> ADP + alpha-D-Glucose 6-phosphate (R01786, EC 2.7.1.2). Catalysed by glucokinase: EYF70_03700, EYF70_22830.
* beta-D-Glucose 6-phosphate => D-Glucono-1,5-lactone 6-phosphate. beta-D-Glucose 6-phosphate + NAD+ <=> D-Glucono-1,5-lactone 6-phosphate + NADH + H+ (R10907, EC 1.1.1.363). Catalysed by glucose-6-phosphate 1-dehydrogenase: zwf.
* Acetyl phosphate <=> Acetyl-CoA. Acetyl-CoA + Orthophosphate <=> CoA + Acetyl phosphate (R00230, EC 2.3.1.8). Catalysed by phosphate acetyltransferase: EYF70_23300.
* Acetate => Acetyl-CoA. ATP + Acetate + CoA <=> AMP + Diphosphate + Acetyl-CoA (R00235, EC 6.2.1.1). Catalysed by acetyl-CoA synthetase: acs (EYF70_22350).
* 10-Formyltetrahydrofolate => 5,10-Methenyltetrahydrofolate. 5,10-Methenyltetrahydrofolate + H2O <=> 10-Formyltetrahydrofolate + H+ (R01655, EC 3.5.4.9). Catalysed by methylenetetrahydrofolate dehydrogenase (NADP+) / methenyltetrahydrofolate cyclohydrolase: folD (EYF70_03815).
* 5,10-Methenyltetrahydrofolate => 5,10-Methylenetetrahydrofolate. 5,10-Methylenetetrahydrofolate + NADP+ <=> 5,10-Methenyltetrahydrofolate + NADPH (R01220, EC 1.5.1.5). Catalysed by methylenetetrahydrofolate dehydrogenase (NADP+) / methenyltetrahydrofolate cyclohydrolase: folD.
* 5,10-Methylenetetrahydrofolate => 5-Methyltetrahydrofolate. 5-Methyltetrahydrofolate + NAD+ <=> 5,10-Methylenetetrahydrofolate + NADH + H+ (R07168, EC 1.5.1.54). Catalysed by methylenetetrahydrofolate reductase (NADH): metF (EYF70_27205).
* 3-Oxopropanoate => Acetyl-CoA. 3-Oxopropanoate + CoA + NAD+ <=> Acetyl-CoA + CO2 + NADH + H+ (R00705, EC 1.2.1.18, 1.2.1.27). Catalysed by malonate-semialdehyde dehydrogenase (acetylating) / methylmalonate-semialdehyde dehydrogenase: EYF70_23360.
* 3-Oxopropanoate => Acetyl-CoA. 3-Oxopropanoate + CoA + NADP+ <=> Acetyl-CoA + CO2 + NADPH + H+ (R00706, EC 1.2.1.18). Catalysed by malonate-semialdehyde dehydrogenase (acetylating) / methylmalonate-semialdehyde dehydrogenase: EYF70_23360.
* O-Acetyl-L-serine + Hydrogen sulfide => L-Cysteine. O-Acetyl-L-serine + Hydrogen sulfide <=> L-Cysteine + Acetate (R00897, EC 2.5.1.47). Catalysed by cysteine synthase: cysK (EYF70_01155).
* 2-Oxoglutarate <=> L-Glutamate. L-Glutamate + NADP+ + H2O <=> 2-Oxoglutarate + Ammonia + NADPH + H+ (R00248, EC 1.4.1.3). Catalysed by glutamate dehydrogenase (NAD(P)+): EYF70_17925.
* Pyruvate => Acetyl-CoA. Pyruvate + CoA + NAD+ <=> Acetyl-CoA + CO2 + NADH + H+ (R00209, EC 1.2.1.104). Catalysed by pyruvate dehydrogenase E1 component: aceE (EYF70_03820); dihydrolipoyl dehydrogenase: lpdA; pyruvate dehydrogenase E2 component (dihydrolipoyllysine-residue acetyltransferase): aceF (EYF70_03825).
* 2-Oxoglutarate => Succinyl-CoA. 2-Oxoglutarate + CoA + NAD+ <=> Succinyl-CoA + CO2 + NADH + H+ (R08549, EC 1.2.1.105). Catalysed by 2-oxoglutarate dehydrogenase E1 component: EYF70_05965; dihydrolipoyl dehydrogenase: lpdA; 2-oxoglutarate dehydrogenase E2 component (dihydrolipoamide succinyltransferase): odhB (EYF70_05970).
* Formate => CO2. Formate + NAD+ <=> H+ + CO2 + NADH (R00519, EC 1.17.1.9). Catalysed by formate dehydrogenase major subunit: fdnG (EYF70_15225); formate dehydrogenase iron-sulfur subunit: EYF70_26070; formate dehydrogenase subunit delta: EYF70_26080.
* D-Gluconic acid => 6-Phospho-D-gluconate. ATP + D-Gluconic acid <=> ADP + 6-Phospho-D-gluconate (R01737, EC 2.7.1.12). Catalysed by gluconokinase: EYF70_16270.
* Formaldehyde => Formate. S-Formylglutathione + H2O <=> Formate + Glutathione (R00527, EC 3.1.2.12). Catalysed by S-formylglutathione hydrolase: fghA (EYF70_09040).
* Formaldehyde => Formate. Glutathione + Formaldehyde <=> S-(Hydroxymethyl)glutathione (R06982, EC 4.4.1.22). Catalysed by S-(hydroxymethyl)glutathione synthase: gfa (EYF70_29695).

Name of this pathway: Carbon metabolism - Pseudoduganella albidiflava
KEGG pathway mali01200
Class: Pathway map

[Modules complete in this genome]
* Cysteine biosynthesis, serine => cysteine (M00021)
* Citrate cycle, first carbon oxidation, oxaloacetate => 2-oxoglutarate (M00010)
* Citrate cycle, second carbon oxidation, 2-oxoglutarate => oxaloacetate (M00011)
* Glyoxylate cycle (M00012)
* Glycolysis, core module involving three-carbon compounds (M00002)
* Glycolysis (Embden-Meyerhof pathway), glucose => pyruvate (M00001)
* Pentose phosphate pathway, non-oxidative phase, fructose-6P => ribose-5P (M00007)
* Glycine cleavage system (M00621)
* Phosphate acetyltransferase-acetate kinase pathway, acetyl-CoA => acetate (M00579)
* CAM (Crassulacean acid metabolism), dark (M00168)
* Pyruvate oxidation, pyruvate => acetyl-CoA (M00307)
* Methylcitrate cycle (M00982)
